De Novo Triacylglycerol Biosynthesis TG(16:0/18:3(9Z,12Z,15Z)/22:5(7Z,10Z,13Z,16Z,19Z)) (SMP0074047, PW075063)

Organism: Bos taurus
Category: Metabolic

Reactions and transport:
1. NADH + Dihydroxyacetone phosphate + Hydrogen Ion => NAD + Glycerol 3-phosphate; enzyme: Glycerol-3-phosphate dehydrogenase [NAD(+)], cytoplasmic (GPD1)
2. Palmityl-CoA + Glycerol 3-phosphate => Coenzyme A + LPA(16:0/0:0); enzyme: Dihydroxyacetone phosphate acyltransferase (GNPAT)
3. Transport: LPA(16:0/0:0) [Mitochondrial Outer Membrane] => LPA(16:0/0:0) [Endoplasmic Reticulum Membrane]
4. alpha-Linolenoyl-CoA + LPA(16:0/0:0) => Coenzyme A + PA(16:0/18:3(9Z,12Z,15Z)); enzyme: 1-acyl-sn-glycerol-3-phosphate acyltransferase alpha (AGPAT1)
5. Water + PA(16:0/18:3(9Z,12Z,15Z)) => DG(16:0/18:3(9Z,12Z,15Z)/0:0) + Phosphate; enzyme: Lipin 1 (LPIN1)
6. Clupanodonoyl-CoA + DG(16:0/18:3(9Z,12Z,15Z)/0:0) => Coenzyme A + TG(16:0/18:3(9Z,12Z,15Z)/22:5(7Z,10Z,13Z,16Z,19Z)); enzyme: Diacylglycerol O-acyltransferase 1 (DGAT1)

Linked pathways:
Glycolysis via Dihydroxyacetone phosphate

Proteins:
Glycerol-3-phosphate dehydrogenase [NAD(+)], cytoplasmic (GPD1, Q5EA88); Dihydroxyacetone phosphate acyltransferase (GNPAT, A4IF87); Lipin 1 (LPIN1, E1BPE8); Diacylglycerol O-acyltransferase 1 (DGAT1, Q8MK44); 1-acyl-sn-glycerol-3-phosphate acyltransferase alpha (AGPAT1, Q95JH2)

Metabolites:
Clupanodonoyl-CoA; Coenzyme A; DG(16:0/18:3(9Z,12Z,15Z)/0:0); Dihydroxyacetone phosphate; Glycerol 3-phosphate; Hydrogen Ion; LPA(16:0/0:0); NAD; NADH; PA(16:0/18:3(9Z,12Z,15Z)); Palmityl-CoA; Phosphate; TG(16:0/18:3(9Z,12Z,15Z)/22:5(7Z,10Z,13Z,16Z,19Z)); Water; alpha-Linolenoyl-CoA

Description:
A triglyceride (TG, triacylglycerol, TAG, or triacylglyceride) is an ester derived from glycerol and three fatty acids. Triglycerides are the main constituents of body fat in humans and other animals, as well as vegetable fat. They are also present in the blood to enable the bidirectional transference of adipose fat and blood glucose from the liver, and are a major component of human skin oils (Wikipedia). De novo biosynthesis of triglycerides is also known as the phosphatidic acid pathway, and it is mainly associated with the liver and adipose tissue. All membrane-localized enzymes are coloured dark green in the image. First, dihydroxyacetone phosphate (or glycerone phosphate) from glycolysis is used by the cytosolic enzyme glycerol-3-phosphate dehydrogenase [NAD(+)] to synthesize sn-glycerol 3-phosphate. Second, the mitochondrial outer membrane enzyme glycerol-3-phosphate acyltransferase esterifies an acyl-group to the sn-1 position of sn-glycerol 3-phosphate to form 1-acyl-sn-glycerol 3-phosphate (lysophosphatidic acid or LPA). The next three steps are localized to the endoplasmic reticulum membrane. The enzyme 1-acyl-sn-glycerol-3-phosphate acyltransferase converts LPA into phosphatidic acid (1,2-diacyl-sn-glycerol 3-phosphate) by esterifying an acyl-group to the sn-2 position of the glycerol backbone. Next, magnesium-dependent phosphatidate phosphatase catalyzes the conversion of phosphatidic acid into diacylglycerol. Last, the enzyme diacylglycerol O-acyltransferase synthesizes triacylglycerol from diacylglycerol and a fatty acyl-CoA.